Pathway: Degradation of aromatic compounds - Haliaeetus albicilla (white-tailed eagle)
KEGG pathway hald01220
Organism: Haliaeetus albicilla (white-tailed eagle) (Eukaryotes > Animals > Birds > Accipitriformes)
The steps and any description are KEGG's general ones. This genome's genes are matched to them by orthology.
Class: Pathway map

## Reactions
* epsilon-Caprolactone => 6-Hydroxyhexanoic acid. epsilon-Caprolactone + H2O <=> 6-Hydroxyhexanoic acid (R03751, EC 3.1.1.17). Catalysed by gluconolactonase: 104320143, 104320144.
* 6-Hydroxyhexanoic acid => Adipate semialdehyde. 6-Hydroxyhexanoic acid + NADP+ <=> Adipate semialdehyde + NADPH + H+ (R05231, EC 1.1.1.2). Catalysed by alcohol dehydrogenase (NADP+): AKR1A1 (104326019).
* 1-Hydroxymethylnaphthalene => 1-Naphthaldehyde. 1-Hydroxymethylnaphthalene + NAD+ <=> 1-Naphthaldehyde + NADH + H+ (R06917, EC 1.1.1.1). Catalysed by S-(hydroxymethyl)glutathione dehydrogenase / alcohol dehydrogenase: ADH5 (104322151).
* (2-Naphthyl)methanol => 2-Naphthaldehyde. (2-Naphthyl)methanol + NAD+ <=> 2-Naphthaldehyde + NADH + H+ (R06927, EC 1.1.1.1). Catalysed by S-(hydroxymethyl)glutathione dehydrogenase / alcohol dehydrogenase: ADH5.
